KBase model GCF_000018605.1: D-Glutamine and D-glutamate metabolism
Organism: Petrotoga mobilis SJ95
3 reactions and 3 genes.
The model file names no subsystems; reactions are grouped by the subsystem or pathway that their identifiers have in BiGG, VMH, KEGG or MetaCyc, so a group may be only a fragment of its pathway.

1. UDP-N-acetylmuramate:L-alanine ligase (ADP-forming), EC 6.3.2.8
   ATP + L-Alanine + UDP-MurNAc → ADP + Phosphate + H+ + UDP-N-acetylmuramoyl-L-alanine  (cytosol)
   Genes: PMOB_RS08490
   KEGG R03193

2. UDP-N-acetylmuramoyl-L-alanine:D-glutamate ligase(ADP-forming), EC 6.3.2.9
   ATP + D-Glutamate + UDP-N-acetylmuramoyl-L-alanine → ADP + Phosphate + H+ + UDP-N-acetylmuramoyl-L-alanyl-D-glutamate  (cytosol)
   Genes: PMOB_RS09345
   KEGG R02783

3. glutamate racemase, EC 5.1.1.3
   L-Glutamate ⇌ D-Glutamate  (cytosol)
   Genes: PMOB_RS00785
   KEGG R00260

Genes: PMOB_RS08490, PMOB_RS09345, PMOB_RS00785